One subsystem of Oleispira_sp_MAG_03_testmultiplegenomes (TheMEMOLab/SalmonMicrobialGenomeAtlas_SMGA), a genome-scale metabolic model of an organism or community that the file does not name: 9 reactions and 10 genes.

reaction | equation | compartment | EC | gene rule | PMID
Alanyl Aminopeptidase (Cys-Gly) | L-cysteinylglycine + H2O -> L-cysteine + Glycine | cytosol | 3.4.11.1, 3.4.11.2, 3.4.11.23 | (Oleispira_sp._MAG_03__testmultiplegenomes.RAST.CDS.1026 or Oleispira_sp._MAG_03__testmultiplegenomes.RAST.CDS.1870) or Oleispira_sp._MAG_03__testmultiplegenomes.RAST.CDS.3215 or Oleispira_sp._MAG_03__testmultiplegenomes.RAST.CDS.2299 | -
Gamma-Glutamylcysteine Synthetase | ATP + L-cysteine + L-glutamate -> ADP + gamma-L-Glutamyl-L-cysteine + H+ + phosphate | cytosol | 6.3.2.2 | Oleispira_sp._MAG_03__testmultiplegenomes.RAST.CDS.826 | -
Glutathione Synthetase | ATP + gamma-L-Glutamyl-L-cysteine + Glycine -> ADP + Reduced glutathione + H+ + phosphate | cytosol | 6.3.2.3 | Oleispira_sp._MAG_03__testmultiplegenomes.RAST.CDS.2674 | -
Glutathione Peroxidase | 2 Reduced glutathione + Hydrogen peroxide -> Oxidized glutathione + 2 H2O | cytosol | - | Oleispira_sp._MAG_03__testmultiplegenomes.RAST.CDS.2076 | -
glutathione disulfide reductase | 2 Reduced glutathione + NADP+ <-> Oxidized glutathione + H+ + NADPH | cytosol | - | Oleispira_sp._MAG_03__testmultiplegenomes.RAST.CDS.1221 | -
5-Oxoproline Amidohydrolase (ATP-Hydrolysing) (Ir) | 5-oxoprolinate + ATP + 2 H2O -> ADP + L-glutamate + H+ + phosphate | cytosol | - | Oleispira_sp._MAG_03__testmultiplegenomes.RAST.CDS.1272 or Oleispira_sp._MAG_03__testmultiplegenomes.RAST.CDS.1272 | -
(5-Glutamyl)-peptide:amino-acid 5-glutamyltransferase | L-3-Cyanoalanine + L-glutamate + H+ <-> gamma-Glutamyl-beta-cyanoalanine + H2O | cytosol | - | Oleispira_sp._MAG_03__testmultiplegenomes.RAST.CDS.2715 | -
(5-Glutamyl)-peptide:amino-acid 5-glutamyltransferase | L-3-Cyanoalanine + L-glutamate + 2 H+ -> gamma-Glutamyl-3-aminopropiononitrile + CO2 + H2O | cytosol | - | Oleispira_sp._MAG_03__testmultiplegenomes.RAST.CDS.2715 | -
Gamma-glutamyltransferase | L-cysteinylglycine + L-glutamate -> Reduced glutathione + H2O | cytosol | - | Oleispira_sp._MAG_03__testmultiplegenomes.RAST.CDS.2715 | -

Subsystem: Glutathione metabolism